output (mishakula-group/BioEMMA_article): D-xylose degradation IV
Organism: an organism or community that the file does not name
7 reactions and 7 genes.

reaction | equation | compartment | EC | gene rule | PMID
rxn00324_c0: Glycolate:NADP+ oxidoreductase | NADP + Glycolate <=> H+ + Glyoxalate + NADPH | cytosol | 1.1.1.26 | GJPNBCKF_03001 | -
rxn00330_c0: acetyl-CoA:glyoxylate C-acetyltransferase (thioester-hydrolysing, carboxymethyl-forming) | H2O + Glyoxalate + Acetyl-CoA => H+ + CoA + L-Malate | cytosol | 2.3.3.9, 4.1.3.2 | GJPNBCKF_02438 | -
rxn00512_c0: Glycolate:NAD+ oxidoreductase | NAD + Glycolate => H+ + Glyoxalate + NADH | cytosol | 1.1.1.26 | GJPNBCKF_03001 | -
rxn01011_c0: D-Glycerate:NAD+ 2-oxidoreductase | NAD + Glycerate <=> H+ + NADH + Hydroxypyruvate | cytosol | 1.1.1.26 | GJPNBCKF_01311 or GJPNBCKF_03001 | -
rxn01307_c0: 2-dehydro-3-deoxy-L-pentonate glycolaldehyde-lyase (pyruvate-forming) | 2-Dehydro-3-deoxy-L-pentonate <=> Pyruvate + Glycolaldehyde | cytosol | 4.1.2.28 | GJPNBCKF_02204 or GJPNBCKF_04293 | -
rxn01306_c0: 2-dehydro-3-deoxy-D-pentonate glycolaldehyde-lyase (pyruvate-forming) | 2-Dehydro-3-deoxy-D-xylonate <=> Pyruvate + Glycolaldehyde | cytosol | 4.1.2.28 | GJPNBCKF_02204 or GJPNBCKF_04293 | -
rxn01753_c0: D-Xylonate hydro-lyase | D-Xylonate => H2O + 2-Dehydro-3-deoxy-D-xylonate | cytosol | 4.2.1.82 | GJPNBCKF_02203 or GJPNBCKF_04294 | -

Genes: GJPNBCKF_03001, GJPNBCKF_02438, GJPNBCKF_01311, GJPNBCKF_02204, GJPNBCKF_04293, GJPNBCKF_02203, GJPNBCKF_04294